One subsystem of 487.517 (emmamglass/PATHGENN), a genome-scale metabolic model of Neisseria meningitidis: 6 reactions and 7 genes.
The model file names no subsystems; reactions are grouped by the subsystem or pathway that their identifiers have in BiGG, VMH, KEGG or MetaCyc, so a group may be only a fragment of its pathway.
Gene identifiers with a prefix, such as nmp:NMBB_2350, appear to be sequence matches in KEGG and can belong to other species.

1. Protein-N(pai)-phosphohistidine:sugar N(pai)-phosphotransferase, EC 2.7.1.69
   beta-D-Mannose + Protein N-pros-phosphohistidine <=> D-mannose-6-phosphate + Protein histidine  (cytosol)
   Genes: nmp:NMBB_2350

2. D-Mannose 6-phosphate 1,6-phosphomutase, EC 5.4.2.8
   D-Mannose1-phosphate <=> D-mannose-6-phosphate  (cytosol)
   Genes: nmx:NMA510612_1122

3. Protein-N(pai)-phosphohistidine:sugar N(pai)-phosphotransferase, EC 2.7.1.69
   D-Mannitol + Protein N-pros-phosphohistidine <=> 1-O-phosphonato-D-mannitol + Protein histidine  (cytosol)
   Genes: dat:HRM2_08670

4. Protein-N(pai)-phosphohistidine:sugar N(pai)-phosphotransferase, EC 2.7.1.69
   D-Fructose + Protein N-pros-phosphohistidine <=> D-fructose-1-phosphate + Protein histidine  (cytosol)
   Genes: pra:PALO_11160

5. D-Fructose 1-phosphate D-glyceraldehyde-3-phosphate-lyase, EC 4.1.2.13
   D-fructose-1-phosphate <=> D-Glyceraldehyde + Glycerone-phosphate  (cytosol)
   Genes: nmd:NMBG2136_0351

6. Mannose-1-Phosphate Guanylyltransferase, EC 2.7.7.13
   D-Mannose1-phosphate + GTP => GDP-mannose + PPi  (cytosol)
   Genes: nde:NIDE3388 or ful:C4N20_04100

Genes: nmp:NMBB_2350, nmd:NMBG2136_0351, nde:NIDE3388, ful:C4N20_04100, dat:HRM2_08670, nmx:NMA510612_1122, pra:PALO_11160

Subsystem: Fructose and mannose metabolism